One subsystem of Skeletal Muscle ['T3(81360)'] (ACabbia/tissueModels-distance), a genome-scale metabolic model of an organism or community that the file does not name: 63 reactions and 7 genes.
The model file names no subsystems; reactions are grouped by the subsystem or pathway that their identifiers have in BiGG, VMH, KEGG or MetaCyc, so a group may be only a fragment of its pathway.

reaction | equation | compartment | EC | gene rule | PMID
glucuronidated compound transport | 5alpha-Dihydrotestosterone glucuronide [cytoplasm] <=> 5alpha-Dihydrotestosterone glucuronide [endoplasmic reticulum] | several | - | - | -
5 alpha dihydrotesterone intracellular transport | 17beta-hydroxy-5alpha-androstan-3-one [endoplasmic reticulum] <=> 17beta-hydroxy-5alpha-androstan-3-one [cytoplasm] | several | - | - | -
cholesterol precursor intracellular transport | cholesta-5,7-dien-3beta-ol [endoplasmic reticulum] <=> cholesta-5,7-dien-3beta-ol [cytoplasm] | several | - | - | -
acetyl-coa transport | acetyl-CoA(4-) [cytoplasm] <=> acetyl-CoA(4-) [endoplasmic reticulum] | several | - | HGNC:95 | -
glucuronidated compound transport (ER) | androsterone 3-glucosiduronic acid [cytoplasm] <=> androsterone 3-glucosiduronic acid [endoplasmic reticulum] | several | - | - | -
androsterone intracellular transport | androsterone [endoplasmic reticulum] <=> androsterone [cytoplasm] | several | - | - | -
intracellular transport | arachidonate [cytoplasm] <=> arachidonate [endoplasmic reticulum] | several | - | - | -
Asn-X-Ser/Thr transport (from ER to lysosome) | protein-linked asparagine residue (N-glycosylation site) [endoplasmic reticulum] <=> protein-linked asparagine residue (N-glycosylation site) [lysosome] | several | - | - | -
ADP/ATP transporter, endoplasmic reticulum | ADP(3-) [endoplasmic reticulum] + ATP(4-) [cytoplasm] <=> ADP(3-) [cytoplasm] + ATP(4-) [endoplasmic reticulum] | several | 2.7.4.6 | - | -
AMP/ATP transporter, endoplasmic reticulum | AMP(2-) [endoplasmic reticulum] + ATP(4-) [cytoplasm] <=> AMP(2-) [cytoplasm] + ATP(4-) [endoplasmic reticulum] | several | - | - | -
ceramide transport protein | N-acylsphingosine [cytoplasm] <=> N-acylsphingosine [endoplasmic reticulum] | several | - | HGNC:2205 | -
ceramide transport protein | D-glucosyl-N-acylsphingosine [cytoplasm] <=> D-glucosyl-N-acylsphingosine [endoplasmic reticulum] | several | - | HGNC:2205 | -
CO2 endoplasmic reticular transport via diffusion | carbon dioxide [cytoplasm] <=> carbon dioxide [endoplasmic reticulum] | several | - | - | -
COA transporter, endoplasmic reticulum | coenzyme A(4-) [cytoplasm] <=> coenzyme A(4-) [endoplasmic reticulum] | several | - | - | -
diacylglycerol ER export | diglyceride [endoplasmic reticulum] => diglyceride [cytoplasm] | several | - | - | -
estradiol intracellular transport | 17beta-estradiol [endoplasmic reticulum] <=> 17beta-estradiol [cytoplasm] | several | - | - | -
estrone intracellular transport | Estrone cytosol [endoplasmic reticulum] <=> Estrone cytosol [cytoplasm] | several | - | - | -
FADH2 transporter, endoplasmic reticulum | FADH2(2-) [cytoplasm] => FADH2(2-) [endoplasmic reticulum] | several | - | - | -
FAD transporter, endoplasmic reticulum | FAD [endoplasmic reticulum] => FAD [cytoplasm] | several | - | - | -
FOR transporter, endoplasmic reticulum | formate [cytoplasm] <=> formate [endoplasmic reticulum] | several | - | - | -
glucose 6-phosphate endoplasmic reticular transport via diffusion | D-glucopyranose 6-phosphate(2-) [cytoplasm] <=> D-glucopyranose 6-phosphate(2-) [endoplasmic reticulum] | several | - | HGNC:4061 | -
glucosaminyl-acylphosphatidylinositol ER flippase | N-acetyl-D-glucosaminylphosphatidylinositol [cytoplasm] => N-acetyl-D-glucosaminylphosphatidylinositol [endoplasmic reticulum] | several | - | - | -
glucose transport, endoplasmic reticulum | D-glucopyranose [cytoplasm] <=> D-glucopyranose [endoplasmic reticulum] | several | - | - | -
glucuronate endoplasmic reticular transport | D-glucuronate [cytoplasm] => D-glucuronate [endoplasmic reticulum] | several | - | - | -
intracellular transport | L-glutamate(1-) [cytoplasm] <=> L-glutamate(1-) [endoplasmic reticulum] | several | - | - | -
glutathione transport via diffusion | glutathionate(1-) [cytoplasm] <=> glutathionate(1-) [endoplasmic reticulum] | several | - | - | -
L-gulonate endoplasmic reticular export | L-gulonate [endoplasmic reticulum] => L-gulonate [cytoplasm] | several | - | - | -
H2O endoplasmic reticulum transport | water [cytoplasm] <=> water [endoplasmic reticulum] | several | - | - | -
palmitate ER export | palmitate [endoplasmic reticulum] => palmitate [cytoplasm] | several | - | - | -
H transporter, endoplasmic reticulum | proton [cytoplasm] <=> proton [endoplasmic reticulum] | several | - | - | -
leukotriene intracellular transport | leukotriene A4(1-) [cytoplasm] <=> leukotriene A4(1-) [endoplasmic reticulum] | several | - | - | -
leukotriene intracellular transport | leukotriene D4 [cytoplasm] <=> leukotriene D4 [endoplasmic reticulum] | several | - | - | -
mannose efflux from endoplasmic reticulum | D-mannose [endoplasmic reticulum] => D-mannose [cytoplasm] | several | - | - | -
NADPH transporter, endoplasmic reticulum | NADPH(4-) [cytoplasm] => NADPH(4-) [endoplasmic reticulum] | several | - | - | -
NADP transporter, endoplasmic reticulum | NADP(3-) [endoplasmic reticulum] => NADP(3-) [cytoplasm] | several | - | - | -
O2  transport, endoplasmic reticulum | dioxygen [cytoplasm] <=> dioxygen [endoplasmic reticulum] | several | - | - | -
phosphatidylethanolamine scramblase | phosphatidylethanolamine [cytoplasm] <=> phosphatidylethanolamine [endoplasmic reticulum] | several | - | - | -
phosphate transport, endoplasmic reticulum | hydrogenphosphate [endoplasmic reticulum] <=> hydrogenphosphate [cytoplasm] | several | - | HGNC:4061 | -
Diphosphate transporter, endoplasmic reticulum | diphosphate(3-) [cytoplasm] <=> diphosphate(3-) [endoplasmic reticulum] | several | - | - | -
Utilized transport | hydrogenphosphate [endoplasmic reticulum] + diphosphate(3-) [cytoplasm] <=> hydrogenphosphate [cytoplasm] + diphosphate(3-) [endoplasmic reticulum] | several | - | - | -
sphingosine-1-phosphate transport | sphingosine 1-phosphate(1-) [cytoplasm] <=> sphingosine 1-phosphate(1-) [endoplasmic reticulum] | several | - | - | -
glucuronidated compound transport | testosterone 17-glucosiduronic acid [cytoplasm] <=> testosterone 17-glucosiduronic acid [endoplasmic reticulum] | several | - | - | -
testosterone intracellular transport | testosterone [endoplasmic reticulum] <=> testosterone [cytoplasm] | several | - | - | -
lipid, flip-flop intracellular transport | 7alpha,12alpha-dihydroxycholest-4-en-3-one [cytoplasm] <=> 7alpha,12alpha-dihydroxycholest-4-en-3-one [endoplasmic reticulum] | several | - | - | -
27 trihydroxy cholesterol transport | 7alpha,26-dihydroxycholesterol [endoplasmic reticulum] <=> 7alpha,26-dihydroxycholesterol [cytoplasm] | several | - | - | -
Free diffusion | D-ribulose 5-phosphate(2-) [cytoplasm] <=> D-ribulose 5-phosphate(2-) [endoplasmic reticulum] | several | - | - | -
Postulated transport reaction | aldehydo-N-acetyl-D-mannosamine [endoplasmic reticulum] => aldehydo-N-acetyl-D-mannosamine [extracellular space] | several | - | - | -
Postulated transport reaction | N-[(R)-pantothenoyl]-L-cysteinate [cytoplasm] <=> N-[(R)-pantothenoyl]-L-cysteinate [mitochondrion] | several | - | - | -
Transport reaction | 3alpha,7alpha-dihydroxy-5beta-cholestan-26-oic acid [cytoplasm] => 3alpha,7alpha-dihydroxy-5beta-cholestan-26-oic acid [endoplasmic reticulum] | several | - | - | -
Transport reaction | 3alpha,7alpha,12alpha-trihydroxy-5beta-cholestan-26-oic acid [cytoplasm] => 3alpha,7alpha,12alpha-trihydroxy-5beta-cholestan-26-oic acid [endoplasmic reticulum] | several | - | - | -
Transport reaction | linoleoyl-CoA [cytoplasm] <=> linoleoyl-CoA [endoplasmic reticulum] | several | - | - | -
ATP-binding Cassette (ABC) TCDB:3.A.1.208.8 | taurolithocholic acid sulfate(2-) [cytoplasm] + ATP(4-) [cytoplasm] + water [cytoplasm] => taurolithocholic acid sulfate(2-) [extracellular space] + ADP(3-) [cytoplasm] + proton [cytoplasm] + hydrogenphosphate [cytoplasm] | several | - | HGNC:51 | -
Utilized transport | gamma-linolenoyl-CoA(4-) [cytoplasm] <=> gamma-linolenoyl-CoA(4-) [endoplasmic reticulum] | several | - | - | -
transport of Farnesyl diphosphate into the endoplasmic reticulum | 2-trans,6-trans-farnesyl diphosphate(3-) [cytoplasm] <=> 2-trans,6-trans-farnesyl diphosphate(3-) [endoplasmic reticulum] | several | - | - | -
UDPGlcA endoplasmic reticulum transport via UMP antiport | UDP-alpha-D-glucuronate(3-) [endoplasmic reticulum] + UMP(2-) [cytoplasm] <=> UDP-alpha-D-glucuronate(3-) [cytoplasm] + UMP(2-) [endoplasmic reticulum] | several | - | HGNC:20800 | -
UDP-Glc endoplasmic reticulum transport via CMP antiport | UDP-D-glucose(2-) [cytoplasm] + UMP(2-) [endoplasmic reticulum] <=> UDP-D-glucose(2-) [endoplasmic reticulum] + UMP(2-) [cytoplasm] | several | - | - | -
Drug/Metabolite Transporter (DMT) TCDB:2.A.7.12.7 | UDP-N-acetyl-alpha-D-glucosamine(2-) [cytoplasm] + UMP(2-) [endoplasmic reticulum] => UDP-N-acetyl-alpha-D-glucosamine(2-) [endoplasmic reticulum] + UMP(2-) [cytoplasm] | several | - | HGNC:11023 | -
Mitochondrial Carrier (MC) TCDB:2.A.29.8.3 | O-acetyl-L-carnitine [endoplasmic reticulum] + (R)-carnitine [cytoplasm] <=> O-acetyl-L-carnitine [cytoplasm] + (R)-carnitine [endoplasmic reticulum] | several | - | HGNC:1421 | -
Facilitated diffusion | (R)-carnitine [cytoplasm] + O-palmitoyl-L-carnitine [endoplasmic reticulum] <=> (R)-carnitine [endoplasmic reticulum] + O-palmitoyl-L-carnitine [cytoplasm] | several | - | - | -
Facilitated diffusion | (R)-carnitine [cytoplasm] + O-palmitoleoylcarnitine [endoplasmic reticulum] <=> (R)-carnitine [endoplasmic reticulum] + O-palmitoleoylcarnitine [cytoplasm] | several | - | - | -
Facilitated diffusion | (R)-carnitine [cytoplasm] + O-linoelaidylcarnitine [endoplasmic reticulum] <=> (R)-carnitine [endoplasmic reticulum] + O-linoelaidylcarnitine [cytoplasm] | several | - | - | -
Utilized transport | (R)-carnitine [endoplasmic reticulum] + linoleate [cytoplasm] <=> (R)-carnitine [cytoplasm] + linoleate [endoplasmic reticulum] | several | - | - | -
Utilized transport | (R)-carnitine [endoplasmic reticulum] + palmitoleate [cytoplasm] <=> (R)-carnitine [cytoplasm] + palmitoleate [endoplasmic reticulum] | several | - | - | -

Genes: HGNC:95, HGNC:2205, HGNC:4061, HGNC:20800, HGNC:11023, HGNC:1421, HGNC:51

Subsystem: Transport, Endoplasmic Reticular